# Nitrogen metabolism - Rhodococcus sp. DMU1
KEGG pathway rhdm00910
Organism: Rhodococcus sp. DMU1 (Prokaryotes > Bacteria > Actinomycetota > Rhodococcus)
The steps and any description are KEGG's general ones. This genome's genes are matched to them by orthology.
Only part of this genome's gene assignments is listed here.
Class: Metabolism > Energy metabolism

Dissimilatory nitrate reduction, nitrate => ammonia (module M00530, complete in this genome):
1) Nitrate => Nitrite. Nitrite + Acceptor + H2O <=> Nitrate + Reduced acceptor (R00798, EC 1.7.99.-). Catalysed by nitrate reductase / nitrite oxidoreductase, beta subunit: narH (HFP48_12305); nitrate reductase gamma subunit: narI (HFP48_12315). Alternatively: Nitrate + Hydroquinone <=> Nitrite + Quinone + H2O (R09497, EC 1.7.5.1). Catalysed by nitrate reductase / nitrite oxidoreductase, beta subunit: narH; nitrate reductase gamma subunit: narI.
2) Nitrite => Ammonia. Reaction R00787 or R05712.

Further reactions:
- L-Glutamate <=> Ammonia. L-Glutamate + NADP+ + H2O <=> 2-Oxoglutarate + Ammonia + NADPH + H+ (R00248, EC 1.4.1.13, 1.4.1.4). Catalysed by glutamate dehydrogenase (NADP+): gdhA (HFP48_11205); glutamate synthase (NADPH) large chain: gltB (HFP48_00270), gltB (HFP48_15350).
- L-Glutamine => L-Glutamate. 2 L-Glutamate + NADP+ <=> L-Glutamine + 2-Oxoglutarate + NADPH + H+ (R00114, EC 1.4.1.13). Catalysed by glutamate synthase (NADPH) large chain: gltB.
- Formamide => Ammonia + Formate. Formamide + H2O <=> Formate + Ammonia (R00524, EC 3.5.1.49). Catalysed by formamidase: HFP48_02865.

Modules complete in this genome:
- Dissimilatory nitrate reduction, nitrate => ammonia (M00530)
